Organism: Saccharomyces cerevisiae
Category: Metabolic

## Summary
The biosynthesis of cardiolipin (CL) begins in the endoplasmic reticulum. Glycerone phosphate interacts with an NADPH resulting in the release of NADP and glycerol 3-phosphate. Glycerol 3-phosphate reacts with glycerol-3-phosphate O-acyltransferase resulting in the release of 1-acyl-sn-glycerol 3-phosphate (lysophosphatidic acid or LysoPA). The resulting compound reacts with an acyl-CoA via lysophosphatidate acyltransferase, resulting in the release of a phosphatidic acid (PA or 1,2-diacyl-sn-glycerol 3-phosphate). Phosphatidic acid is transported to the mitochondrial outer membrane. Once in, it gets transported into the mitochondrial inner membrane. The phosphatidic acid reacts with cytidine triphosphate through a phosphatidate cytidyltransferase resulting in the release of a CDP-diacylglycerol (CDP-DG). The resulting compound reacts with a glycerol 3-phosphate through a CDP-diacylglycerol-glycerol-3-phosphate 3-phosphatidyltransferase resulting in the release of cytidine monophosphate and phosphatidylglycerophosphate (PGP). PGP reacts with phosphatidylglycerophosphatase GEP4 resulting in the release of phosphatidylglycerol (PG). PG reacts with a CDP-DG through a cardiolipin synthase resulting in the release of CL and cytidine monophosphate. Cardiolipin remodelling begins with the removal of an acyl chain to form 1-monolysocardiolipin (1-MLCL) via the lipase Cld1p. This is followed by the enzyme Taz1p transferring an acyl chain from a phospholipid (e.g. phosphatidylcholine) to reform cardiolipin.

## Proteins
Glycerol-3-phosphate O-acyltransferase 2 (GPT2, P36148); Glycerol-3-phosphate O-acyltransferase 1 (SCT1, P32784); acyl-CoA:lyso-phospholipid acyltransferase (ALE1, Q08548); Probable 1-acyl-sn-glycerol-3-phosphate acyltransferase (SLC1, P33333); Lipase 4 (TGL4, P36165); Lysophosphatidic acid:oleoyl-CoA acyltransferase 1 (LOA1, Q06508); Lipase 5 (TGL5, Q12043); CDP-diacylglycerol--glycerol-3-phosphate 3-phosphatidyltransferase (PGS1, P25578); Phosphatidate cytidylyltransferase, mitochondrial (TAM41, P53230); Phosphatidylglycerophosphatase GEP4, mitochondrial (GEP4, P38812); Protein UPS1, mitochondrial (UPS1, Q05776); Mitochondrial distribution and morphology protein 34 (MDM34, P53083); Phosphatidate cytidylyltransferase (CDS1, P38221); Mitochondrial distribution and morphology protein 35 (MDM35, O60200); Maintenance of mitochondrial morphology protein 1 (MMM1, P41800); Mitochondrial distribution and morphology protein 10 (MDM10, P18409); Mitochondrial distribution and morphology protein 12 (MDM12, Q92328); Cardiolipin synthase (CMP-forming) (CRD1, Q07560); lipase Cldp1 (CENPK1137D_3078, N1P9W4); transacylase Taz1p (CENPK1137D_1833, N1NWI7)

## Metabolites
(2E)-Hexadecenoyl-CoA; 1-MLCL(0:0/16:0/16:0/16:0); 1-palmitoylglycerol 3-phosphate; 2-MLCL(16:0/16:0/16:0/0:0); CDP-DG(14:0/16:1(9Z)); CDP-DG(20:0/20:1(11Z)); CL(14:0/16:1(9Z)/20:0/20:1(11Z)); Coenzyme A; Cytidine monophosphate; Cytidine triphosphate; Glycerol 3-phosphate; Glycerone phosphate; Hydrogen Ion; NADP; NADPH; PA(14:0/16:1(9Z)); PG(14:0/16:1(9Z)); PGP(14:0/16:1(9Z)); Palmityl-CoA; Phosphate; Pyrophosphate; Water

## Reactions
1. Hydrogen Ion + Glycerone phosphate + NADPH => NADP + Glycerol 3-phosphate
2. (2E)-Hexadecenoyl-CoA + Glycerol 3-phosphate => Coenzyme A + 1-palmitoylglycerol 3-phosphate; catalysed by Glycerol-3-phosphate O-acyltransferase (GPT2, SCT1)
3. Palmityl-CoA + 1-palmitoylglycerol 3-phosphate => Coenzyme A + PA(14:0/16:1(9Z)); catalysed by oleoyl-CoA: lysophosphatidate acyltransferase (LOA1, ALE1, TGL4, SLC1, TGL5)
4. Transport: PA(14:0/16:1(9Z)) [Mitochondrial Outer Membrane] => PA(14:0/16:1(9Z)) [Inner Membrane]; transporter: Ups1/Mdm35p heterodimer (UPS1, MDM35)
5. Transport: PA(14:0/16:1(9Z)) [Endoplasmic Reticulum] => PA(14:0/16:1(9Z)) [Mitochondrial Outer Membrane]; transporter: ERMES COMPLEX (MMM1, MDM12, MDM10, MDM34)
6. Cytidine triphosphate + Hydrogen Ion + PA(14:0/16:1(9Z)) => CDP-DG(14:0/16:1(9Z)) + Pyrophosphate; catalysed by Phosphatidate cytidylyltransferase (CDS1, TAM41); EC 2.7.7.41
7. CDP-DG(14:0/16:1(9Z)) + Glycerol 3-phosphate => Cytidine monophosphate + PGP(14:0/16:1(9Z)) + Hydrogen Ion; catalysed by CDP-diacylglycerol--glycerol-3-phosphate 3-phosphatidyltransferase (PGS1); EC 2.7.8.5
8. Water + PGP(14:0/16:1(9Z)) => PG(14:0/16:1(9Z)) + Phosphate; catalysed by Phosphatidylglycerophosphatase GEP4, mitochondrial (GEP4); EC 3.1.3.27
9. CDP-DG(20:0/20:1(11Z)) + PG(14:0/16:1(9Z)) => Cytidine monophosphate + Hydrogen Ion + CL(14:0/16:1(9Z)/20:0/20:1(11Z)); catalysed by Cardiolipin synthase (CMP-forming) (CRD1); EC 2.7.8.41
10. CL(14:0/16:1(9Z)/20:0/20:1(11Z)) => CL(14:0/16:1(9Z)/20:0/20:1(11Z)) (the change is not specified)
11. CL(14:0/16:1(9Z)/20:0/20:1(11Z)) => 1-MLCL(0:0/16:0/16:0/16:0); catalysed by lipase Cldp1 (CENPK1137D_3078)
12. 1-MLCL(0:0/16:0/16:0/16:0) => 2-MLCL(16:0/16:0/16:0/0:0)
13. 2-MLCL(16:0/16:0/16:0/0:0) => 2-MLCL(16:0/16:0/16:0/0:0) (the change is not specified)
14. 2-MLCL(16:0/16:0/16:0/0:0) => CL(14:0/16:1(9Z)/20:0/20:1(11Z)); catalysed by transacylase Taz1p (CENPK1137D_1833)

Pathway: Cardiolipin Biosynthesis CL(14:0/16:1(9Z)/20:0/20:1(11Z)) (SMP0008357, PW009215)